One subsystem of AGORA2 Escherichia coli KTE93, a genome-scale metabolic model of Escherichia coli KTE93, version 2.01: 16 reactions and 24 genes.

reaction | equation | compartment | EC | gene rule | PMID
3,4-Dihydroxy-2-butanone-4-phosphate synthase | D-ribulose 5-phosphate(2-) => 3,4-dihydroxy-2-butanone 4-phosphate + Formate + H+ | cytosol | 4.1.99.12 | 1182696.3.3558_6.peg | -
riboflavin synthase | 4-(1-D-Ribitylamino)-5-aminouracil + 3,4-dihydroxy-2-butanone 4-phosphate => 6,7-Dimethyl-8-(1-D-ribityl)lumazine + 2 H2O + phosphate | cytosol | 2.5.1.9 | 1182696.3.556_8.peg | -
riboflavin synthase | 2 6,7-Dimethyl-8-(1-D-ribityl)lumazine => 4-(1-D-Ribitylamino)-5-aminouracil + Riboflavin | cytosol | 2.5.1.9 | 1182696.3.1929_10.peg | -
CTP:riboflavin 5-phosphotransferase | CTP + Riboflavin <=> CDP + FMN + H+ | cytosol | - | WP_001296434.1 | -
Acid Phosphatase (FMN) | FMN + H2O => phosphate + Riboflavin | cytosol | 3.1.3.2 | WP_000114251.1 | -
Riboflavin Kinase | ATP + Riboflavin => ADP + FMN + H+ | cytosol | 2.7.1.26 | 1182696.3.180_19_17.peg | -
FMN Adenylyltransferase | ATP + FMN + H+ => FAD + Diphosphate | cytosol | 2.7.7.2 | 1182696.3.180_19_17.peg | -
FMN reductase | FMN + H+ + NADH => Reduced FMN + NAD+ | cytosol | 1.5.1.29 | WP_001028095.1 or A1WE_RS16760 or WP_001179443.1 | -
diaminohydroxyphosphoribosylaminopryrimidine deaminase (25drapp) | 2,5-Diamino-6-(ribosylamino)-4-(3H)-pyrimidinone 5-phosphate + H2O + H+ => 5-Amino-6-(5-phosphoribosylamino)uracil + Ammonium | cytosol | 3.5.4.26 | 1182696.3.555_2_5.peg | -
5-amino-6-(5-phosphoribosylamino)uracil reductase | 5-Amino-6-(5-phosphoribosylamino)uracil + H+ + NADPH => 5-Amino-6-(5-phosphoribitylamino)uracil + NADP+ | cytosol | 1.1.1.193 | 1182696.3.555_2_5.peg | -
pyrimidine phosphatase | 5-Amino-6-(5-phosphoribitylamino)uracil + H2O => 4-(1-D-Ribitylamino)-5-aminouracil + phosphate | cytosol | 3.1.3.- | WP_001350296.1 | -
Ferroxidase | 4 Fe2+ + 4 H+ + O2 => 4 Fe3+ + 2 H2O | cytosol | 1.16.3.1 | A1WE_RS17585 | -
GTP cyclohydrolase II | GTP + 3 H2O => 2,5-Diamino-6-hydroxy-4-(5-phosphoribosylamino)-pyrimidine + Formate + 2 H+ + Diphosphate | cytosol | 3.5.4.25 | 1182696.3.1621.peg | -
diaminohydroxyphosphoribosylaminopyrimidine deaminase | 2,5-Diamino-6-hydroxy-4-(5-phosphoribosylamino)-pyrimidine + H2O + H+ => 5-Amino-6-(5-phosphoribosylamino)uracil + Ammonium | cytosol | 3.5.4.26 | (A1WE_RS20580 and A1WE_RS20580) or (A1WE_RS07870 or WP_000012245.1) | -
GTP diphosphokinase | ATP + GTP => AMP + Guanosine 3-diphosphate 5-triphosphate + H+ | cytosol | 2.7.6.5 | A1WE_RS08395 or A1WE_RS03530 or WP_000226815.1 | -
5-Nucleotidase (dTMP) | H2O + NMN => phosphate + N-Ribosylnicotinamide | cytosol | 3.1.3.35, 3.1.3.5, 3.1.3.89 | (A1WE_RS01995 or A1WE_RS01980 or A1WE_RS20255 or A1WE_RS01990) or A1WE_RS01320 | -

Subsystem: Vitamin B2 metabolism